566.7 (emmamglass/ProbioticsAndWomensHealth): Aminobenzoate degradation
Organism: Pseudescherichia vulneris
8 reactions and 10 genes.
The model file names no subsystems; reactions are grouped by the subsystem or pathway that their identifiers have in BiGG, VMH, KEGG or MetaCyc, so a group may be only a fragment of its pathway.
The model names genes by KEGG entries, such as pstg:E8M01_18255. These are probably homologs, not this organism's own genes.

1. vanillin:NAD oxidoreductase (rxn03969_c), EC 1.2.1.67
   Vanillin + H2O + NAD <-> Vanillate + NADH + 2 H+  (cytosol)
   Genes: pstg:E8M01_18255 or phr:C6569_00880

2. Nitrile aminohydrolase (rxn03870_c), EC 3.5.5.1
   Cyanobenzene + 2 H2O <-> Benzoate + NH3  (cytosol)
   Genes: swi:Swit_2469

3. anthranilyl-CoA,NADH:oxygen oxidoreductase (de-aromatizing) (rxn02809_c), EC 1.14.13.40
   Anthranilyl-CoA + 2 NADPH + O2 + 2 H+ -> 2-Amino-5-oxo-cyclohex-1-enecarboxy-CoA + H2O + 2 NADP  (cytosol)
   Genes: serw:FY030_15410 or mrm:A7982_12512

4. anthranilyl-CoA,NADH:oxygen oxidoreductase (de-aromatizing) (rxn02808_c), EC 1.14.13.40
   2 NADH + O2 + 2 H+ + Anthranilyl-CoA -> 2-Amino-5-oxo-cyclohex-1-enecarboxy-CoA + H2O + 2 NAD  (cytosol)
   Genes: serw:FY030_15410 or mrm:A7982_12512

5. (S)-2-Hydroxy-2-Phenylacetate:Acceptor 2-Oxidoreductase (rxn07479_c), EC 1.1.99.31
   (S)-Mandelate + FMN <-> Benzoylformate + FMNH2  (cytosol)
   Genes: bhm:D558_0941

6. Benzoyl phosphate phosphohydrolase (rxn01034_c), EC 3.6.1.7
   Benzoyl phosphate + H2O -> Phosphate + H+ + Benzoate  (cytosol)
   Genes: pecq:AD017_30410 or pdz:HHA33_18815

7. 4-Hydroxybenzoate Carboxy-Lyase (Phenol-Forming) (rxn00921_c), EC 4.1.1.61
   4-Hydroxybenzoate + H+ -> Phenol + CO2  (cytosol)
   Genes: ecln:ECNIH4_07015

8. Acylamide aminohydrolase (rxn03869_c), EC 3.5.1.4
   Benzamide + H2O -> NH3 + Benzoate  (cytosol)
   Genes: lagg:B0E33_10030

Genes: pstg:E8M01_18255, phr:C6569_00880, swi:Swit_2469, serw:FY030_15410, mrm:A7982_12512, bhm:D558_0941, pecq:AD017_30410, pdz:HHA33_18815, ecln:ECNIH4_07015, lagg:B0E33_10030